One subsystem of 214851.71 (emmamglass/ProbioticsAndWomensHealth), a genome-scale metabolic model of Subdoligranulum variabile: 7 reactions and 10 genes.
The model file names no subsystems; reactions are grouped by the subsystem or pathway that their identifiers have in BiGG, VMH, KEGG or MetaCyc, so a group may be only a fragment of its pathway.
Gene identifiers with a prefix, such as req:REQ_42200, appear to be sequence matches in KEGG and can belong to other species.

1. Monoacylglycerol Acylhydrolase, EC 3.1.1.23, 3.1.1.79
   Glyceride + H2O ⇌ Carboxylic acid + H+ + Glycerol  (cytosol)
   Genes: req:REQ_42200

2. ATP:glycerol 3-phosphotransferase, EC 2.7.1.30
   Glycerol + ATP ⇌ Glycerol-3-phosphate + ADP + H+  (cytosol)
   Genes: fpr:FP2_18170 or capr:EQM14_06695

3. Digalactosyl-diacylglycerol galactohydrolase, EC 3.2.1.22
   2,3-Di-O-acyl-1-O-(6-O-alpha-D-galactosyl-beta-D-galactosyl)-D- glycerol + H2O ⇌ MGDG + alpha-D-Galactose  (cytosol)
   Genes: fpra:CG447_05440 or lcy:LC20004_10345

4. Acyl-Coa:1,2-Diacyl-Sn-Glycerol O-Acyltransferase, EC 2.3.1.20
   Triglyceride + CoA ⇌ Acyl-CoA + 1,2-Diacyl-sn-glycerol  (cytosol)
   Genes: cmv:CMUST_11795

5. ATP:1,2-diacylglycerol 3-phosphotransferase, EC 2.7.1.107
   1,2-Diacyl-sn-glycerol + ATP ⇌ 1,2-diacyl-sn-glycerol 3-phosphate + ADP + H+  (cytosol)
   Genes: fpra:CG447_02535

6. Phosphatidylglycerol:Membrane-Derived-Oligosaccharide-D-Glucose Glycerophosphotransferase, EC 2.7.8.20
   Diglucosyl-diacylglycerol + Phosphatidylglycerol ⇌ Glycerophosphoglycoglycerolipid + 1,2-Diacyl-sn-glycerol  (cytosol)
   Genes: orn:DV701_17895 or ccl:Clocl_1218

7. D-Glyceraldehyde:Nad+ Oxidoreductase, EC 1.2.1.3
   H2O + NAD + D-Glyceraldehyde → NADH + 2 H+ + Glycerate  (cytosol)
   Genes: cct:CC1_31970

Subsystem: Glycerolipid metabolism